# Fatty acid biosynthesis - Arthrobacter sp. QXT-31
KEGG pathway arq00061
Organism: Arthrobacter sp. QXT-31 (Prokaryotes > Bacteria > Actinomycetota > Arthrobacter)
Genes are placed on KEGG's reference pathway by orthology. The organism may not use every step.
Class: Metabolism > Lipid metabolism

Fatty acid biosynthesis, initiation (module M00082, partly present)
(1) Acetyl-CoA <=> Malonyl-CoA. ATP + Acetyl-CoA + HCO3- <=> ADP + Orthophosphate + Malonyl-CoA (R00742, EC 6.4.1.2). Catalysed by acetyl-CoA/propionyl-CoA/long-chain acyl-CoA carboxylase, biotin carboxylase, biotin carboxyl carrier protein: BWQ92_03525, BWQ92_13520.
(2) Malonyl-CoA => Malonyl-[acyl-carrier protein]. Malonyl-CoA + Acyl-carrier protein <=> CoA + Malonyl-[acyl-carrier protein] (R01626, EC 2.3.1.39). Catalysed by [acyl-carrier-protein] S-malonyltransferase: BWQ92_19565.
(3) From the substrate of step 1: Acetyl-CoA => Acetyl-[acyl-carrier protein]. Reaction R01624. No gene is listed for this step.
(4) Acetyl-[acyl-carrier protein] + Malonyl-[acyl-carrier protein] => Acetoacetyl-[acp]. Acetyl-[acyl-carrier protein] + Malonyl-[acyl-carrier protein] <=> Acetoacetyl-[acp] + CO2 + Acyl-carrier protein (R04355, EC 2.3.1.179). Catalysed by 3-oxoacyl-[acyl-carrier-protein] synthase II: BWQ92_19550, BWQ92_08700.
* Alternative to steps 3-4: Acetyl-CoA + Malonyl-[acyl-carrier protein] => Acetoacetyl-[acp]. Acetyl-CoA + Malonyl-[acyl-carrier protein] <=> Acetoacetyl-[acp] + CoA + CO2 (R10707, EC 2.3.1.180). Catalysed by 3-oxoacyl-[acyl-carrier-protein] synthase III: BWQ92_19560.

Further reactions
* Acetoacetyl-[acp] <=> (3R)-3-Hydroxybutanoyl-[acyl-carrier protein]. (3R)-3-Hydroxybutanoyl-[acyl-carrier protein] + NADP+ <=> Acetoacetyl-[acp] + NADPH + H+ (R04533, EC 1.1.1.100). Catalysed by 3-oxoacyl-[acyl-carrier protein] reductase: BWQ92_16130, BWQ92_21225, BWQ92_21385, BWQ92_09680, BWQ92_16140.
* Butyryl-[acp] + Malonyl-[acyl-carrier protein] => 3-Oxohexanoyl-[acp]. Butyryl-[acp] + Malonyl-[acyl-carrier protein] <=> 3-Oxohexanoyl-[acp] + CO2 + Acyl-carrier protein (R04952, EC 2.3.1.179). Catalysed by 3-oxoacyl-[acyl-carrier-protein] synthase II: BWQ92_19550, BWQ92_08700.
* 3-Oxohexanoyl-[acp] <=> (3R)-3-Hydroxyhexanoyl-[acyl-carrier protein]. (3R)-3-Hydroxyhexanoyl-[acyl-carrier protein] + NADP+ <=> 3-Oxohexanoyl-[acp] + NADPH + H+ (R04953, EC 1.1.1.100). Catalysed by 3-oxoacyl-[acyl-carrier protein] reductase: BWQ92_16130, BWQ92_21225, BWQ92_21385, BWQ92_09680, BWQ92_16140.
* Hexanoyl-[acp] + Malonyl-[acyl-carrier protein] => 3-Oxooctanoyl-[acp]. Hexanoyl-[acp] + Malonyl-[acyl-carrier protein] <=> 3-Oxooctanoyl-[acp] + CO2 + Acyl-carrier protein (R04957, EC 2.3.1.179). Catalysed by 3-oxoacyl-[acyl-carrier-protein] synthase II: BWQ92_19550, BWQ92_08700.
* 3-Oxooctanoyl-[acp] <=> (3R)-3-Hydroxyoctanoyl-[acyl-carrier protein]. (3R)-3-Hydroxyoctanoyl-[acyl-carrier protein] + NADP+ <=> 3-Oxooctanoyl-[acp] + NADPH + H+ (R04536, EC 1.1.1.100). Catalysed by 3-oxoacyl-[acyl-carrier protein] reductase: BWQ92_16130, BWQ92_21225, BWQ92_21385, BWQ92_09680, BWQ92_16140.
* Octanoyl-[acp] + Malonyl-[acyl-carrier protein] => 3-Oxodecanoyl-[acp]. Octanoyl-[acp] + Malonyl-[acyl-carrier protein] <=> 3-Oxodecanoyl-[acp] + CO2 + Acyl-carrier protein (R04960, EC 2.3.1.179). Catalysed by 3-oxoacyl-[acyl-carrier-protein] synthase II: BWQ92_19550, BWQ92_08700.
* 3-Oxodecanoyl-[acp] <=> (3R)-3-Hydroxydecanoyl-[acyl-carrier protein]. (3R)-3-Hydroxydecanoyl-[acyl-carrier protein] + NADP+ <=> 3-Oxodecanoyl-[acp] + NADPH (R04534, EC 1.1.1.100). Catalysed by 3-oxoacyl-[acyl-carrier protein] reductase: BWQ92_16130, BWQ92_21225, BWQ92_21385, BWQ92_09680, BWQ92_16140.
* Decanoyl-[acp] + Malonyl-[acyl-carrier protein] => 3-Oxododecanoyl-[acp]. Decanoyl-[acp] + Malonyl-[acyl-carrier protein] <=> 3-Oxododecanoyl-[acp] + CO2 + Acyl-carrier protein (R04963, EC 2.3.1.179). Catalysed by 3-oxoacyl-[acyl-carrier-protein] synthase II: BWQ92_19550, BWQ92_08700.
* 3-Oxododecanoyl-[acp] <=> (3R)-3-Hydroxydodecanoyl-[acyl-carrier protein]. (3R)-3-Hydroxydodecanoyl-[acyl-carrier protein] + NADP+ <=> 3-Oxododecanoyl-[acp] + NADPH + H+ (R04964, EC 1.1.1.100). Catalysed by 3-oxoacyl-[acyl-carrier protein] reductase: BWQ92_16130, BWQ92_21225, BWQ92_21385, BWQ92_09680, BWQ92_16140.
* Dodecanoyl-[acyl-carrier protein] + Malonyl-[acyl-carrier protein] => 3-Oxotetradecanoyl-[acp]. Dodecanoyl-[acyl-carrier protein] + Malonyl-[acyl-carrier protein] <=> 3-Oxotetradecanoyl-[acp] + CO2 + Acyl-carrier protein (R04726, EC 2.3.1.179). Catalysed by 3-oxoacyl-[acyl-carrier-protein] synthase II: BWQ92_19550, BWQ92_08700.
* 3-Oxotetradecanoyl-[acp] <=> (3R)-3-Hydroxytetradecanoyl-[acyl-carrier protein]. (3R)-3-Hydroxytetradecanoyl-[acyl-carrier protein] + NADP+ <=> 3-Oxotetradecanoyl-[acp] + NADPH + H+ (R04566, EC 1.1.1.100). Catalysed by 3-oxoacyl-[acyl-carrier protein] reductase: BWQ92_16130, BWQ92_21225, BWQ92_21385, BWQ92_09680, BWQ92_16140.
* Tetradecanoyl-[acp] + Malonyl-[acyl-carrier protein] => 3-Oxohexadecanoyl-[acp]. Tetradecanoyl-[acp] + Malonyl-[acyl-carrier protein] <=> 3-Oxohexadecanoyl-[acp] + CO2 + Acyl-carrier protein (R04968, EC 2.3.1.179). Catalysed by 3-oxoacyl-[acyl-carrier-protein] synthase II: BWQ92_19550, BWQ92_08700.
* 3-Oxohexadecanoyl-[acp] <=> (3R)-3-Hydroxypalmitoyl-[acyl-carrier protein]. (3R)-3-Hydroxypalmitoyl-[acyl-carrier protein] + NADP+ <=> 3-Oxohexadecanoyl-[acp] + NADPH + H+ (R04543, EC 1.1.1.100). Catalysed by 3-oxoacyl-[acyl-carrier protein] reductase: BWQ92_16130, BWQ92_21225, BWQ92_21385, BWQ92_09680, BWQ92_16140.
* Hexadecanoic acid => Palmitoyl-CoA. ATP + Hexadecanoic acid + CoA <=> AMP + Palmitoyl-CoA + Diphosphate (R01280, EC 6.2.1.3). Catalysed by long-chain-fatty-acid---CoA ligase: BWQ92_02265, BWQ92_03770.
* Acyl-[acyl-carrier protein] + Malonyl-[acyl-carrier protein] => 3-Oxoacyl-[acyl-carrier protein]. Acyl-[acyl-carrier protein] + Malonyl-[acyl-carrier protein] <=> 3-Oxoacyl-[acyl-carrier protein] + CO2 + Acyl-carrier protein (R02768, EC 2.3.1.179). Catalysed by 3-oxoacyl-[acyl-carrier-protein] synthase II: BWQ92_19550, BWQ92_08700.
* 3-Oxoacyl-[acyl-carrier protein] <=> (3R)-3-Hydroxyacyl-[acyl-carrier protein]. (3R)-3-Hydroxyacyl-[acyl-carrier protein] + NADP+ <=> 3-Oxoacyl-[acyl-carrier protein] + NADPH + H+ (R02767, EC 1.1.1.100). Catalysed by 3-oxoacyl-[acyl-carrier protein] reductase: BWQ92_16130, BWQ92_21225, BWQ92_21385, BWQ92_09680, BWQ92_16140.
* Hexadecanoyl-[acp] + Malonyl-[acyl-carrier protein] => 3-Oxostearoyl-[acp]. Hexadecanoyl-[acp] + Malonyl-[acyl-carrier protein] <=> 3-Oxostearoyl-[acp] + Acyl-carrier protein + CO2 (R07762, EC 2.3.1.179). Catalysed by 3-oxoacyl-[acyl-carrier-protein] synthase II: BWQ92_19550, BWQ92_08700.
* 3-Oxostearoyl-[acp] <=> (3R)-3-Hydroxyoctadecanoyl-[acyl-carrier protein]. 3-Oxostearoyl-[acp] + NADPH + H+ <=> (3R)-3-Hydroxyoctadecanoyl-[acyl-carrier protein] + NADP+ (R07763, EC 1.1.1.100). Catalysed by 3-oxoacyl-[acyl-carrier protein] reductase: BWQ92_16130, BWQ92_21225, BWQ92_21385, BWQ92_09680, BWQ92_16140.
* Long-chain fatty acid => Long-chain acyl-CoA. ATP + Long-chain fatty acid + CoA <=> AMP + Diphosphate + Long-chain acyl-CoA (R00390, EC 6.2.1.3). Catalysed by long-chain-fatty-acid---CoA ligase: BWQ92_02265, BWQ92_03770.

Other genes on the map
* BWQ92_19555: acyl carrier protein [K02078]

Modules complete in this genome
* beta-Oxidation, acyl-CoA synthesis (M00086)
